Lysine biosynthesis in Oleidesulfovibrio alaskensis G20
Subsystem of KBase model GCF_000012665.1, a genome-scale metabolic model of Oleidesulfovibrio alaskensis G20. It holds 6 reactions and 4 genes.
The model file names no subsystems; reactions are grouped by the subsystem or pathway that their identifiers have in BiGG, VMH, KEGG or MetaCyc, so a group may be only a fragment of its pathway.

1. LL-2,6-Diaminoheptanedioate 2-epimerase (rxn01974_c0), EC 5.1.1.7
   LL-2,6-Diaminopimelate <=> meso-2,6-Diaminopimelate  (cytosol)
   Genes: DDE_RS08195
   KEGG R02735

2. UDP-N-acetylmuramoyl-L-alanyl-D-glutamate:(L)-meso-2,6-diaminoheptanedioate gamma-ligase (ADP-forming) (rxn02011_c0), EC 6.3.2.13
   ATP + meso-2,6-Diaminopimelate + UDP-N-acetylmuramoyl-L-alanyl-D-glutamate => ADP + Phosphate + H+ + UDP-N-acetylmuramoyl-L-alanyl-D-gamma-glutamyl-meso-2-6-diaminopimelate  (cytosol)
   Genes: DDE_RS04710
   KEGG R02788

3. UDP-N-acetylmuramoyl-L-alanyl-D-glutamyl-meso-2,6-diaminoheptanedioate:D-alanyl-D-alanine ligase(ADP-forming) (rxn03164_c0), EC 6.3.2.10, 6.3.2.15
   ATP + Ala-Ala + UDP-N-acetylmuramoyl-L-alanyl-D-gamma-glutamyl-meso-2-6-diaminopimelate => ADP + Phosphate + H+ + UDP-N-acetylmuramoyl-L-alanyl-D-glutamyl-6-carboxy-L-lysyl-D-alanyl- D-alanine  (cytosol)
   KEGG R04617

4. meso-2,6-diaminoheptanedioate carboxy-lyase (L-lysine-forming) (rxn00313_c0), EC 4.1.1.20
   H+ + meso-2,6-Diaminopimelate => CO2 + L-Lysine  (cytosol)
   Genes: DDE_RS09065 and DDE_RS12280
   KEGG R00451

5. rxn03012 (rxn03012_c0), EC 3.5.99.-
   L-2-Amino-6-oxopimelate => H2O + H+ + tetrahydrodipicolinate  (cytosol)
   KEGG R04336

6. 2,3,4,5-Tetrahydrodipicolinate:NADP+ oxidoreductase (rxn02929_c0), EC 1.3.1.26
   NADPH + H+ + Dihydrodipicolinate => NADP + tetrahydrodipicolinate  (cytosol)
   KEGG R04199